Cardiolipin Biosynthesis CL(20:5(5Z,8Z,11Z,14Z,17Z)/14:0/16:0/14:0) (SMP0229369)

Organism: Homo sapiens
Category: Metabolite Pathway / Metabolic

Summary
Cardiolipin (CL) is an important component of the inner mitochondrial membrane where it constitutes about 20% of the total lipid composition. It is essential for the optimal function of numerous enzymes that are involved in mitochondrial energy metabolism (Wikipedia). Cardiolipin biosynthesis occurs mainly in the mitochondria, but there also exists an alternative synthesis route for CDP-diacylglycerol that takes place in the endoplasmic reticulum. This second route may supplement this pathway. All membrane-localized enzymes are coloured dark green in the image. First, dihydroxyacetone phosphate (or glycerone phosphate) from glycolysis is used by the cytosolic enzyme glycerol-3-phosphate dehydrogenase [NAD(+)] to synthesize sn-glycerol 3-phosphate. Second, the mitochondrial outer membrane enzyme glycerol-3-phosphate acyltransferase esterifies an acyl-group to the sn-1 position of sn-glycerol 3-phosphate to form 1-acyl-sn-glycerol 3-phosphate (lysophosphatidic acid or LPA). Third, the enzyme 1-acyl-sn-glycerol-3-phosphate acyltransferase converts LPA into phosphatidic acid (PA or 1,2-diacyl-sn-glycerol 3-phosphate) by esterifying an acyl-group to the sn-2 position of the glycerol backbone. PA is then transferred to the inner mitochondrial membrane to continue cardiolipin synthesis. Fourth, magnesium-dependent phosphatidate cytidylyltransferase catalyzes the conversion of PA into CDP-diacylglycerol. Fifth, CDP-diacylglycerol--glycerol-3-phosphate 3-phosphatidyltransferase synthesizes phosphatidylglycerophosphate (PGP). Sixth, phosphatidylglycerophosphatase and protein-tyrosine phosphatase dephosphorylates PGP to form phosphatidylglycerol (PG). Last, cardiolipin synthase catalyzes the synthesis of cardiolipin by transferring a phosphatidyl group from a second CDP-diacylglycerol to PG. It requires a divalent metal cation cofactor.

Proteins
Glycerol-3-phosphate dehydrogenase [NAD(+)], cytoplasmic (GPD1, P21695); 1-Acyl-sn-glycerol-3-phosphate acyltransferase epsilon (AGPAT5, Q9NUQ2); Phosphatidate cytidylyltransferase 2 (CDS2, O95674); CDP-diacylglycerol--glycerol-3-phosphate 3-phosphatidyltransferase, mitochondrial (PGS1, Q32NB8); Phosphatidylglycerophosphatase and protein-tyrosine phosphatase 1 (PTPMT1, Q8WUK0); Cardiolipin synthase (CRLS1, Q9UJA2); Glycerol-3-phosphate acyltransferase

Genes in the diagram
GPAM

Metabolites
CDP-DG(16:0/14:0); Coenzyme A; Cytidine monophosphate; Cytidine triphosphate; Dihydroxyacetone phosphate; Eicosapentaenoyl-CoA; Glycerol 3-phosphate; Hydrogen Ion; LysoPA(20:5(5Z,8Z,11Z,14Z,17Z)/0:0); NAD; NADH; PA(20:5(5Z,8Z,11Z,14Z,17Z)/14:0); PG(16:0/16:0); Phosphate; Pyrophosphate; Tetradecanoyl-CoA ; Water

Reactions among these elements
1. Dihydroxyacetone phosphate + NADH => Glycerol 3-phosphate + NAD; catalysed by Glycerol-3-phosphate dehydrogenase [NAD(+)], cytoplasmic (GPD1)
2. Eicosapentaenoyl-CoA + Glycerol 3-phosphate => Coenzyme A + LysoPA(20:5(5Z,8Z,11Z,14Z,17Z)/0:0); catalysed by Glycerol-3-phosphate acyltransferase (GPAM)

References
PMID 16678169, PMID 21173190, PMID 22409430, PMID 16460752, PMID 24549054, PMID 7772607, PMID 14702039, PMID 17974005